A KEGG organism pathway
Organism: Shewanella denitrificans (Prokaryotes > Bacteria > other Gammaproteobacteria > Shewanella) (part 4 of 7)
The steps and any description are KEGG's general ones. This genome's genes are matched to them by orthology.

Reaction sequence 57 (genes listed for only part of it)
(8) D-Erythrose 4-phosphate + Glycerone phosphate <=> Sedoheptulose 1,7-bisphosphate. Sedoheptulose 1,7-bisphosphate <=> Glycerone phosphate + D-Erythrose 4-phosphate (R01829, EC 4.1.2.13). Catalysed by fructose-bisphosphate aldolase, class II: Sden_1086.
(9) From the product of step 7: D-Erythrose 4-phosphate + D-Fructose 6-phosphate <=> Sedoheptulose 7-phosphate + D-Glyceraldehyde 3-phosphate. Reaction R08575 (Sden_2734), as in step 7 of reaction sequence 5.
(10) From the product of step 8: Sedoheptulose 1,7-bisphosphate <=> Sedoheptulose 7-phosphate. Reaction R01845. No gene is listed for this step.
(11) Sedoheptulose 7-phosphate + D-Glyceraldehyde 3-phosphate <=> D-Ribose 5-phosphate + D-Xylulose 5-phosphate. Reaction R01641 (Sden_1083), as in step 6 of reaction sequence 5.
(12) D-Ribose 5-phosphate <=> D-Ribulose 5-phosphate. Reaction R01056 (Sden_1092), as in step 5 of reaction sequence 5.
(13) From the product of step 11: D-Xylulose 5-phosphate <=> D-Ribulose 5-phosphate. Reaction R01529 (Sden_0267), as in step 4 of reaction sequence 5.
(14) D-Ribulose 5-phosphate <=> D-Ribulose 1,5-bisphosphate. ATP + D-Ribulose 5-phosphate <=> ADP + D-Ribulose 1,5-bisphosphate (R01523, EC 2.7.1.19). Catalysed by phosphoribulokinase: Sden_3188.

Reaction sequence 58 (genes listed for only part of it)
(1) Acetyl-CoA <=> Pyruvate. Reaction R01196 or R10866. No gene is listed for this step.
(2) Pyruvate <=> Phosphoenolpyruvate. ATP + Pyruvate + H2O <=> AMP + Phosphoenolpyruvate + Orthophosphate (R00199, EC 2.7.9.2). Catalysed by pyruvate, water dikinase: Sden_2009.
(3) Phosphoenolpyruvate <=> Oxaloacetate. Orthophosphate + Oxaloacetate <=> H2O + Phosphoenolpyruvate + CO2 (R00345, EC 4.1.1.31). Catalysed by phosphoenolpyruvate carboxylase: Sden_0248.
(4) Oxaloacetate <=> (S)-Malate. Reaction R00342 (Sden_0826), as in step 10 of reaction sequence 3.
(5) (S)-Malate <=> Fumarate. Reaction R01082 (Sden_1912, Sden_1650), as in step 9 of reaction sequence 3.
(6) Fumarate <=> Succinate. Reaction R02164 (Sden_2185, Sden_2184, Sden_2187, Sden_2186), as in step 8 of reaction sequence 3.
(7) Succinate <=> Succinyl-CoA. Reaction R00405 (Sden_2180, Sden_2181), as in step 7 of reaction sequence 3.
(8) Succinyl-CoA <=> 2-Oxoglutarate. Reaction R01197. No gene is listed for this step.
(9) 2-Oxoglutarate <=> Isocitrate. Reaction R00267 (Sden_1831), as in step 3 of reaction sequence 3.
(10) Isocitrate <=> cis-Aconitate. Reaction R01900 (Sden_3377), as in step 2 of reaction sequence 3.
(11) cis-Aconitate <=> Citrate. Reaction R01325 (Sden_3377), as in step 2 of reaction sequence 3.
(12) Citrate <=> (3S)-Citryl-CoA. Reaction R01322. No gene is listed for this step.
(13) (3S)-Citryl-CoA <=> Oxaloacetate + Acetyl-CoA. Reaction R00354. No gene is listed for this step.

Reaction sequence 59 (genes listed for only part of it)
(1) D-Glyceraldehyde 3-phosphate + Pyruvate <=> 1-Deoxy-D-xylulose 5-phosphate. Pyruvate + D-Glyceraldehyde 3-phosphate <=> 1-Deoxy-D-xylulose 5-phosphate + CO2 (R05636, EC 2.2.1.7). Catalysed by 1-deoxy-D-xylulose-5-phosphate synthase: Sden_2571.
(2) 1-Deoxy-D-xylulose 5-phosphate <=> 2-C-Methyl-D-erythritol 4-phosphate. 2-C-Methyl-D-erythritol 4-phosphate + NADP+ <=> 1-Deoxy-D-xylulose 5-phosphate + NADPH + H+ (R05688, EC 1.1.1.267). Catalysed by 1-deoxy-D-xylulose-5-phosphate reductoisomerase: Sden_1560.
(3) 2-C-Methyl-D-erythritol 4-phosphate <=> 4-(Cytidine 5'-diphospho)-2-C-methyl-D-erythritol. 2-C-Methyl-D-erythritol 4-phosphate + CTP <=> 4-(Cytidine 5'-diphospho)-2-C-methyl-D-erythritol + Diphosphate (R05633, EC 2.7.7.60). Catalysed by 2-C-methyl-D-erythritol 4-phosphate cytidylyltransferase: Sden_1198.
(4) 4-(Cytidine 5'-diphospho)-2-C-methyl-D-erythritol <=> 2-Phospho-4-(cytidine 5'-diphospho)-2-C-methyl-D-erythritol. 4-(Cytidine 5'-diphospho)-2-C-methyl-D-erythritol + ATP <=> 2-Phospho-4-(cytidine 5'-diphospho)-2-C-methyl-D-erythritol + ADP (R05634, EC 2.7.1.148). Catalysed by 4-diphosphocytidyl-2-C-methyl-D-erythritol kinase: Sden_0917.
(5) 2-Phospho-4-(cytidine 5'-diphospho)-2-C-methyl-D-erythritol <=> 2-C-Methyl-D-erythritol 2,4-cyclodiphosphate. 2-Phospho-4-(cytidine 5'-diphospho)-2-C-methyl-D-erythritol <=> 2-C-Methyl-D-erythritol 2,4-cyclodiphosphate + CMP (R05637, EC 4.6.1.12). Catalysed by 2-C-methyl-D-erythritol 2,4-cyclodiphosphate synthase: Sden_1199.
(6) 2-C-Methyl-D-erythritol 2,4-cyclodiphosphate <=> 1-Hydroxy-2-methyl-2-butenyl 4-diphosphate. 2-C-Methyl-D-erythritol 2,4-cyclodiphosphate + 2 Reduced ferredoxin <=> 1-Hydroxy-2-methyl-2-butenyl 4-diphosphate + H2O + 2 Oxidized ferredoxin (R08689, EC 1.17.7.1). Catalysed by (E)-4-hydroxy-3-methylbut-2-enyl-diphosphate synthase: Sden_1256. Alternatively: 1-Hydroxy-2-methyl-2-butenyl 4-diphosphate + H2O + Oxidized flavodoxin <=> 2-C-Methyl-D-erythritol 2,4-cyclodiphosphate + Reduced flavodoxin (R10859, EC 1.17.7.3). Catalysed by (E)-4-hydroxy-3-methylbut-2-enyl-diphosphate synthase: Sden_1256.
(7) 1-Hydroxy-2-methyl-2-butenyl 4-diphosphate <=> Isopentenyl diphosphate. 1-Hydroxy-2-methyl-2-butenyl 4-diphosphate + 2 Reduced ferredoxin + 2 H+ <=> Isopentenyl diphosphate + 2 Oxidized ferredoxin + H2O (R05884, EC 1.17.7.4). Catalysed by 4-hydroxy-3-methylbut-2-en-1-yl diphosphate reductase: Sden_2720.
(8) Isopentenyl diphosphate <=> Dimethylallyl diphosphate. Reaction R01123. No gene is listed for this step.

Reaction sequence 60 (genes listed for only part of it)
(1) Malonyl-[acyl-carrier protein] <=> Malonyl-[acp] methyl ester. S-Adenosyl-L-methionine + Malonyl-[acyl-carrier protein] <=> S-Adenosyl-L-homocysteine + Malonyl-[acp] methyl ester (R09543, EC 2.1.1.197). Catalysed by malonyl-CoA O-methyltransferase: Sden_1660.
(2) Malonyl-[acp] methyl ester <=> 3-Ketoglutaryl-[acp] methyl ester. Malonyl-[acp] methyl ester + Malonyl-[acyl-carrier protein] <=> 3-Ketoglutaryl-[acp] methyl ester + CO2 + Acyl-carrier protein (R10115, EC 2.3.1.179, 2.3.1.41). Catalysed by 3-oxoacyl-[acyl-carrier-protein] synthase I: Sden_1482; 3-oxoacyl-[acyl-carrier-protein] synthase II: Sden_2291.
(3) 3-Ketoglutaryl-[acp] methyl ester <=> 3-Hydroxyglutaryl-[acp] methyl ester. 3-Ketoglutaryl-[acp] methyl ester + NADPH + H+ <=> 3-Hydroxyglutaryl-[acp] methyl ester + NADP+ (R10116, EC 1.1.1.100). Catalysed by 3-oxoacyl-[acyl-carrier protein] reductase: Sden_1937, Sden_2293, Sden_3106.
(4) 3-Hydroxyglutaryl-[acp] methyl ester <=> Enoylglutaryl-[acp] methyl ester. 3-Hydroxyglutaryl-[acp] methyl ester <=> Enoylglutaryl-[acp] methyl ester + H2O (R10117, EC 4.2.1.59). Catalysed by 3-hydroxyacyl-[acyl-carrier-protein] dehydratase: Sden_1565.
(5) Enoylglutaryl-[acp] methyl ester <=> Glutaryl-[acp] methyl ester. Reaction R10118. No gene is listed for this step.
(6) Glutaryl-[acp] methyl ester <=> 3-Ketopimeloyl-[acp] methyl ester. Glutaryl-[acp] methyl ester + Malonyl-[acyl-carrier protein] <=> 3-Ketopimeloyl-[acp] methyl ester + CO2 + Acyl-carrier protein (R10119, EC 2.3.1.179, 2.3.1.41). Catalysed by 3-oxoacyl-[acyl-carrier-protein] synthase I: Sden_1482; 3-oxoacyl-[acyl-carrier-protein] synthase II: Sden_2291.
(7) 3-Ketopimeloyl-[acp] methyl ester <=> 3-Hydroxypimeloyl-[acp] methyl ester. 3-Ketopimeloyl-[acp] methyl ester + NADPH + H+ <=> 3-Hydroxypimeloyl-[acp] methyl ester + NADP+ (R10120, EC 1.1.1.100). Catalysed by 3-oxoacyl-[acyl-carrier protein] reductase: Sden_1937, Sden_2293, Sden_3106.
(8) 3-Hydroxypimeloyl-[acp] methyl ester <=> Enoylpimeloyl-[acp] methyl ester. 3-Hydroxypimeloyl-[acp] methyl ester <=> Enoylpimeloyl-[acp] methyl ester + H2O (R10121, EC 4.2.1.59). Catalysed by 3-hydroxyacyl-[acyl-carrier-protein] dehydratase: Sden_1565.
(9) Enoylpimeloyl-[acp] methyl ester <=> Pimeloyl-[acyl-carrier protein] methyl ester. Reaction R10122. No gene is listed for this step.
(10) Pimeloyl-[acyl-carrier protein] methyl ester <=> Pimeloyl-[acyl-carrier protein]. Pimeloyl-[acyl-carrier protein] methyl ester + H2O <=> Pimeloyl-[acyl-carrier protein] + Methanol (R09725, EC 3.1.1.85). Catalysed by pimeloyl-[acyl-carrier protein] methyl ester esterase: Sden_3530.

Reaction sequence 61 (genes listed for only part of it)
(1) L-Methionine <=> S-Adenosyl-L-methionine. Orthophosphate + Diphosphate + S-Adenosyl-L-methionine <=> ATP + L-Methionine + H2O (R00177, EC 2.5.1.6). Catalysed by S-adenosylmethionine synthetase: Sden_1082.
(2) S-Adenosyl-L-methionine <=> S-Adenosylmethioninamine. Reaction R00178 (Sden_2279), as in step 3 of reaction sequence 37.
(3) S-Adenosylmethioninamine <=> 5'-Methylthioadenosine. Reaction R01920 (Sden_0699), as in step 4 of reaction sequence 37.
(4) 5'-Methylthioadenosine <=> 5-Methylthio-D-ribose. 5'-Methylthioadenosine + H2O <=> Adenine + 5-Methylthio-D-ribose (R01401, EC 3.2.2.9). Catalysed by adenosylhomocysteine nucleosidase: Sden_2801.
(5) 5-Methylthio-D-ribose <=> S-Methyl-5-thio-D-ribose 1-phosphate. Reaction R04143. No gene is listed for this step.
Alternative to steps 4-5: 5'-Methylthioadenosine <=> S-Methyl-5-thio-D-ribose 1-phosphate. 5'-Methylthioadenosine + Orthophosphate <=> Adenine + S-Methyl-5-thio-D-ribose 1-phosphate (R01402, EC 2.4.2.28). Catalysed by purine-nucleoside/S-methyl-5'-thioadenosine phosphorylase / adenosine deaminase: Sden_2862.
(6) S-Methyl-5-thio-D-ribose 1-phosphate <=> S-Methyl-5-thio-D-ribulose 1-phosphate. Reaction R04420. No gene is listed for this step.
(7) S-Methyl-5-thio-D-ribulose 1-phosphate <=> 2,3-Diketo-5-methylthiopentyl-1-phosphate. Reaction R07392. No gene is listed for this step.
(8) 2,3-Diketo-5-methylthiopentyl-1-phosphate <=> 2-Hydroxy-3-keto-5-methylthiopentenyl-1-phosphate. Reaction R07393. No gene is listed for this step.
(9) 2-Hydroxy-3-keto-5-methylthiopentenyl-1-phosphate <=> 1,2-Dihydroxy-5-(methylthio)pent-1-en-3-one. Reaction R07394. No gene is listed for this step.
Alternative to steps 8-9: 2,3-Diketo-5-methylthiopentyl-1-phosphate <=> 1,2-Dihydroxy-5-(methylthio)pent-1-en-3-one. 2,3-Diketo-5-methylthiopentyl-1-phosphate + H2O <=> 1,2-Dihydroxy-5-(methylthio)pent-1-en-3-one + Orthophosphate (R07395, EC 3.1.3.77). Catalysed by enolase-phosphatase E1: Sden_0077.
(10) 1,2-Dihydroxy-5-(methylthio)pent-1-en-3-one <=> 4-Methylthio-2-oxobutanoic acid. Reaction R07364. No gene is listed for this step.
(11) 4-Methylthio-2-oxobutanoic acid <=> L-Methionine. 4-Methylthio-2-oxobutanoic acid + L-Glutamate <=> L-Methionine + 2-Oxoglutarate (R07396, EC 2.6.1.57). Catalysed by aromatic-amino-acid transaminase: Sden_1668.

Reaction sequence 62 (genes listed for only part of it)
(1) L-Glutamyl-tRNA(Glu) <=> (S)-4-Amino-5-oxopentanoate. Reaction R04109 (Sden_0919), as in step 2 of reaction sequence 8.
(2) (S)-4-Amino-5-oxopentanoate <=> 5-Aminolevulinate. Reaction R02272 (Sden_2819), as in step 3 of reaction sequence 8.
(3) 5-Aminolevulinate <=> Porphobilinogen. Reaction R00036 (Sden_0303, Sden_0452), as in step 4 of reaction sequence 8.
(4) Porphobilinogen <=> Hydroxymethylbilane. Reaction R00084 (Sden_0388), as in step 5 of reaction sequence 8.
(5) Hydroxymethylbilane <=> Uroporphyrinogen III. Reaction R03165 (Sden_0387), as in step 6 of reaction sequence 8.
(6) Uroporphyrinogen III <=> Precorrin 2. 2 S-Adenosyl-L-methionine + Uroporphyrinogen III <=> 2 S-Adenosyl-L-homocysteine + Precorrin 2 (R03194, EC 2.1.1.107). Catalysed by uroporphyrin-III C-methyltransferase: Sden_0958, Sden_3717; uroporphyrin-III C-methyltransferase: Sden_0386.
(7) Precorrin 2 <=> Sirohydrochlorin. Precorrin 2 + NAD+ <=> Sirohydrochlorin + NADH + H+ (R03947, EC 1.3.1.76). Catalysed by precorrin-2 dehydrogenase: Sden_1407.
(8) Sirohydrochlorin <=> Siroheme. Reaction R02864. No gene is listed for this step.

Reaction sequence 63 (genes listed for only part of it)
(1) GTP <=> Formamidopyrimidine nucleoside triphosphate. Reaction R00428 (Sden_0321), as in step 1 of reaction sequence 4.
(2) Formamidopyrimidine nucleoside triphosphate <=> 2,5-Diaminopyrimidine nucleoside triphosphate. Reaction R05046 (Sden_0321), as in step 2 of reaction sequence 4.
(3) 2,5-Diaminopyrimidine nucleoside triphosphate <=> 2,5-Diamino-6-(5'-triphosphoryl-3',4'-trihydroxy-2'-oxopentyl)-amino-4-oxopyrimidine. Reaction R05048 (Sden_0321), as in step 3 of reaction sequence 4.
(4) 2,5-Diamino-6-(5'-triphosphoryl-3',4'-trihydroxy-2'-oxopentyl)-amino-4-oxopyrimidine <=> 7,8-Dihydroneopterin 3'-triphosphate. Reaction R04639 (Sden_0321), as in step 4 of reaction sequence 4.
(5) 7,8-Dihydroneopterin 3'-triphosphate <=> 6-Carboxy-5,6,7,8-tetrahydropterin. Reaction R09959. No gene is listed for this step.
(6) 6-Carboxy-5,6,7,8-tetrahydropterin <=> 7-Carboxy-7-carbaguanine. 6-Carboxy-5,6,7,8-tetrahydropterin <=> 7-Carboxy-7-carbaguanine + Ammonia (R10002, EC 4.3.99.3). Catalysed by 7-carboxy-7-deazaguanine synthase: Sden_2014.
(7) 7-Carboxy-7-carbaguanine <=> 7-Cyano-7-carbaguanine. 2 ATP + Ammonia + 7-Carboxy-7-carbaguanine <=> 2 AMP + 2 Diphosphate + 7-Cyano-7-carbaguanine (R09978, EC 6.3.4.20). Catalysed by 7-cyano-7-deazaguanine synthase: Sden_2015.
(8) 7-Cyano-7-carbaguanine <=> 7-Aminomethyl-7-carbaguanine. 7-Aminomethyl-7-carbaguanine + 2 NADP+ <=> 7-Cyano-7-carbaguanine + 2 NADPH + 2 H+ (R07605, EC 1.7.1.13). Catalysed by 7-cyano-7-deazaguanine reductase: Sden_1513.

Reaction sequence 64 (genes listed for only part of it)
(1) Glycine <=> L-Serine. 5,10-Methylenetetrahydrofolate + Glycine + H2O <=> Tetrahydrofolate + L-Serine (R00945, EC 2.1.2.1). Catalysed by glycine hydroxymethyltransferase: Sden_0631, Sden_1142.
(2) L-Serine <=> Hydroxypyruvate. L-Serine + Glyoxylate <=> Hydroxypyruvate + Glycine (R00588, EC 2.6.1.45). Catalysed by alanine-glyoxylate transaminase / serine-glyoxylate transaminase / serine-pyruvate transaminase: Sden_0404, Sden_0552.
(3) Hydroxypyruvate <=> D-Glycerate. D-Glycerate + NAD+ <=> Hydroxypyruvate + NADH + H+ (R01388, EC 1.1.1.29). Catalysed by glycerate dehydrogenase: Sden_2881.
(4) D-Glycerate <=> 2-Phospho-D-glycerate. Reaction R08572. No gene is listed for this step.
(5) 2-Phospho-D-glycerate <=> Phosphoenolpyruvate. Reaction R00658 (Sden_1196), as in step 2 of reaction sequence 18.
(6) Phosphoenolpyruvate <=> Oxaloacetate. Reaction R00345 (Sden_0248), as in step 3 of reaction sequence 58.
(7) Oxaloacetate <=> (S)-Malate. Reaction R00342 (Sden_0826), as in step 10 of reaction sequence 3.
(8) (S)-Malate <=> L-Malyl-CoA. Reaction R01256. No gene is listed for this step.
(9) L-Malyl-CoA <=> Glyoxylate. Reaction R00473. No gene is listed for this step.
(10) Glyoxylate <=> Glycine. Reaction R00588 (Sden_0404, Sden_0552), as in step 2 of reaction sequence 64.

Reaction sequence 65
(1) L-Glutamine <=> Carbamoyl phosphate. 2 ATP + L-Glutamine + HCO3- + H2O <=> 2 ADP + Orthophosphate + L-Glutamate + Carbamoyl phosphate (R00575, EC 6.3.5.5). Catalysed by carbamoyl-phosphate synthase large subunit: Sden_0996; carbamoyl-phosphate synthase small subunit: Sden_0995.
(2) Carbamoyl phosphate <=> N-Carbamoyl-L-aspartate. Carbamoyl phosphate + L-Aspartate <=> Orthophosphate + N-Carbamoyl-L-aspartate (R01397, EC 2.1.3.2). Catalysed by aspartate carbamoyltransferase catalytic subunit: Sden_2818.
(3) N-Carbamoyl-L-aspartate <=> (S)-Dihydroorotate. (S)-Dihydroorotate + H2O <=> N-Carbamoyl-L-aspartate (R01993, EC 3.5.2.3). Catalysed by dihydroorotase: Sden_1679.
(4) (S)-Dihydroorotate <=> Orotate. (S)-Dihydroorotate + Quinone <=> Orotate + Hydroquinone (R01868, EC 1.3.5.2). Catalysed by dihydroorotate dehydrogenase: Sden_1730.
(5) Orotate + 5-Phospho-alpha-D-ribose 1-diphosphate <=> Orotidine 5'-phosphate. Orotidine 5'-phosphate + Diphosphate <=> Orotate + 5-Phospho-alpha-D-ribose 1-diphosphate (R01870, EC 2.4.2.10). Catalysed by orotate phosphoribosyltransferase: Sden_0320.
(6) Orotidine 5'-phosphate <=> UMP. Orotidine 5'-phosphate <=> UMP + CO2 (R00965, EC 4.1.1.23). Catalysed by orotidine-5'-phosphate decarboxylase: Sden_1757.

Reaction sequence 66
(1) L-Valine <=> 3-Methyl-2-oxobutanoic acid. Reaction R01214 (Sden_0289), as in step 5 of reaction sequence 6.
(2) 3-Methyl-2-oxobutanoic acid <=> 2-Dehydropantoate. 5,10-Methylenetetrahydrofolate + 3-Methyl-2-oxobutanoic acid + H2O <=> Tetrahydrofolate + 2-Dehydropantoate (R01226, EC 2.1.2.11). Catalysed by 3-methyl-2-oxobutanoate hydroxymethyltransferase: Sden_3174.
(3) 2-Dehydropantoate <=> (R)-Pantoate. (R)-Pantoate + NADP+ <=> 2-Dehydropantoate + NADPH + H+ (R02472, EC 1.1.1.169). Catalysed by 2-dehydropantoate 2-reductase: Sden_0768, Sden_1081.
(4) New starting compound: L-Aspartate <=> beta-Alanine. L-Aspartate <=> beta-Alanine + CO2 (R00489, EC 4.1.1.11). Catalysed by aspartate 1-decarboxylase: Sden_2434.
(5) (R)-Pantoate + beta-Alanine <=> Pantothenate. ATP + (R)-Pantoate + beta-Alanine <=> AMP + Diphosphate + Pantothenate (R02473, EC 6.3.2.1). Catalysed by pantoate--beta-alanine ligase: Sden_3175.

Reaction sequence 67 (genes listed for only part of it)
(1) Sedoheptulose 7-phosphate <=> D-glycero-beta-D-manno-Heptose 7-phosphate (R05645, EC 5.3.1.28). Catalysed by D-sedoheptulose 7-phosphate isomerase: Sden_0271.
(2) D-glycero-beta-D-manno-Heptose 7-phosphate <=> D-glycero-beta-D-manno-Heptose 1,7-bisphosphate. ATP + D-glycero-beta-D-manno-Heptose 7-phosphate <=> ADP + D-glycero-beta-D-manno-Heptose 1,7-bisphosphate (R05646, EC 2.7.1.167). Catalysed by D-beta-D-heptose 7-phosphate kinase / D-beta-D-heptose 1-phosphate adenosyltransferase: Sden_0709.
(3) D-glycero-beta-D-manno-Heptose 1,7-bisphosphate <=> D-glycero-beta-D-manno-Heptose 1-phosphate. D-glycero-beta-D-manno-Heptose 1,7-bisphosphate + H2O <=> D-glycero-beta-D-manno-Heptose 1-phosphate + Orthophosphate (R05647, EC 3.1.3.82). Catalysed by D-glycero-D-manno-heptose 1,7-bisphosphate phosphatase: Sden_1383.
(4) D-glycero-beta-D-manno-Heptose 1-phosphate <=> ADP-D-glycero-beta-D-manno-heptose. ATP + D-glycero-beta-D-manno-Heptose 1-phosphate <=> Diphosphate + ADP-D-glycero-beta-D-manno-heptose (R05644, EC 2.7.7.70). Catalysed by D-beta-D-heptose 7-phosphate kinase / D-beta-D-heptose 1-phosphate adenosyltransferase: Sden_0709.
(5) ADP-D-glycero-beta-D-manno-heptose <=> ADP-L-glycero-beta-D-manno-heptose. Reaction R05176. No gene is listed for this step.

Reaction sequence 68 (genes listed for only part of it)
(1) L-Serine <=> O-Phospho-L-serine. Reaction R12344. No gene is listed for this step.
(2) O-Phospho-L-serine <=> N-[(2S)-2-Amino-2-carboxyethyl]-L-glutamate. O-Phospho-L-serine + L-Glutamate <=> N-[(2S)-2-Amino-2-carboxyethyl]-L-glutamate + Orthophosphate (R11705, EC 2.5.1.140). Catalysed by N-(2-amino-2-carboxyethyl)-L-glutamate synthase: Sden_0590.
(3) N-[(2S)-2-Amino-2-carboxyethyl]-L-glutamate <=> L-2,3-Diaminopropanoate. N-[(2S)-2-Amino-2-carboxyethyl]-L-glutamate + NAD+ + H2O <=> 2-Oxoglutarate + L-2,3-Diaminopropanoate + NADH + H+ (R11655, EC 1.5.1.51). Catalysed by N-[(2S)-2-amino-2-carboxyethyl]-L-glutamate dehydrogenase: Sden_0589.
(4) L-2,3-Diaminopropanoate + Citrate <=> 2-[(L-Alanin-3-ylcarbamoyl)methyl]-2-hydroxybutanedioate. Reaction R12308. No gene is listed for this step.
(5) 2-[(L-Alanin-3-ylcarbamoyl)methyl]-2-hydroxybutanedioate <=> 2-[(2-Aminoethylcarbamoyl)methyl]-2-hydroxybutanedioate. 2-[(L-Alanin-3-ylcarbamoyl)methyl]-2-hydroxybutanedioate <=> 2-[(2-Aminoethylcarbamoyl)methyl]-2-hydroxybutanedioate + CO2 (R12309, EC 4.1.1.117). Catalysed by 2-[(L-alanin-3-ylcarbamoyl)methyl]-2-hydroxybutanedioate decarboxylase: Sden_0584.
(6) 2-[(2-Aminoethylcarbamoyl)methyl]-2-hydroxybutanedioate <=> 2-[(L-Alanin-3-ylcarbamoyl)methyl]-3-(2-aminoethylcarbamoyl)-2-hydroxypropanoate. Reaction R12311. No gene is listed for this step.
(7) 2-[(L-Alanin-3-ylcarbamoyl)methyl]-3-(2-aminoethylcarbamoyl)-2-hydroxypropanoate <=> Staphyloferrin B. ATP + 2-[(L-Alanin-3-ylcarbamoyl)methyl]-3-(2-aminoethylcarbamoyl)-2-hydroxypropanoate + 2-Oxoglutarate <=> AMP + Diphosphate + Staphyloferrin B (R12312, EC 6.3.2.56). Catalysed by staphyloferrin B/achromobactin synthase: Sden_0588.

Reaction sequence 69 (genes listed for only part of it)
(1) L-Arginine <=> N2-Succinyl-L-arginine. Succinyl-CoA + L-Arginine <=> CoA + N2-Succinyl-L-arginine (R00832, EC 2.3.1.109). Catalysed by arginine N-succinyltransferase: Sden_1055, Sden_3192.
(2) N2-Succinyl-L-arginine <=> N2-Succinyl-L-ornithine. N2-Succinyl-L-arginine + 2 H2O <=> N2-Succinyl-L-ornithine + CO2 + 2 Ammonia (R04189, EC 3.5.3.23). Catalysed by succinylarginine dihydrolase: Sden_2329.
(3) N2-Succinyl-L-ornithine <=> N-Succinyl-L-glutamate 5-semialdehyde. Reaction R04217. No gene is listed for this step.
(4) N-Succinyl-L-glutamate 5-semialdehyde <=> N-Succinyl-L-glutamate. N-Succinyl-L-glutamate 5-semialdehyde + NAD+ + H2O <=> N-Succinyl-L-glutamate + NADH + H+ (R05049, EC 1.2.1.71). Catalysed by succinylglutamic semialdehyde dehydrogenase: Sden_1056, Sden_3191.
(5) N-Succinyl-L-glutamate <=> L-Glutamate. N-Succinyl-L-glutamate + H2O <=> L-Glutamate + Succinate (R00411, EC 3.5.1.96). Catalysed by succinylglutamate desuccinylase: Sden_1785.

Reaction sequence 70 (genes listed for only part of it)
(1) AMP <=> IMP. Reaction R00181. No gene is listed for this step.
(2) IMP <=> Inosine. IMP + H2O <=> Inosine + Orthophosphate (R01126, EC 3.1.3.5, 3.1.3.-). Catalysed by 5'-nucleotidase: Sden_1252; 5'-nucleotidase: Sden_1840; 5'/3'-nucleotidase: Sden_1201; 5'-nucleotidase / UDP-sugar diphosphatase: Sden_2137; GMP/IMP 5'-nucleotidase: Sden_0222.
(3) From the substrate of step 1: AMP <=> Adenosine. AMP + H2O <=> Adenosine + Orthophosphate (R00183, EC 3.1.3.5). Catalysed by 5'-nucleotidase: Sden_1252; 5'-nucleotidase: Sden_1840; 5'/3'-nucleotidase: Sden_1201; 5'-nucleotidase / UDP-sugar diphosphatase: Sden_2137.
(4) Adenosine <=> Inosine. Adenosine + H2O <=> Inosine + Ammonia (R01560, EC 3.5.4.4). Catalysed by adenosine deaminase: Sden_3627; purine-nucleoside/S-methyl-5'-thioadenosine phosphorylase / adenosine deaminase: Sden_2862.
(5) Inosine <=> Hypoxanthine. Inosine + Orthophosphate <=> Hypoxanthine + alpha-D-Ribose 1-phosphate (R01863, EC 2.4.2.1). Catalysed by purine-nucleoside phosphorylase: Sden_1028; purine-nucleoside/S-methyl-5'-thioadenosine phosphorylase / adenosine deaminase: Sden_2862; purine/pyrimidine-nucleoside phosphorylase: Sden_1472.
(6) Hypoxanthine <=> Xanthine. Reaction R01768 or R01769. No gene is listed for this step.
(7) Xanthine <=> Urate. Reaction R02103 or R02107. No gene is listed for this step.

Reaction sequence 71 (genes listed for only part of it)
(1) L-Glutamate <=> 4-Aminobutanoate. Reaction R00261. No gene is listed for this step.
(2) 4-Aminobutanoate <=> Succinate semialdehyde. 4-Aminobutanoate + 2-Oxoglutarate <=> Succinate semialdehyde + L-Glutamate (R01648, EC 2.6.1.19). Catalysed by 4-aminobutyrate aminotransferase / (S)-3-amino-2-methylpropionate transaminase / 5-aminovalerate transaminase: Sden_0910.
(3) Succinate semialdehyde <=> Succinate. Succinate semialdehyde + NAD+ + H2O <=> Succinate + NADH + H+ (R00713, EC 1.2.1.16). Catalysed by succinate-semialdehyde dehydrogenase / glutarate-semialdehyde dehydrogenase: Sden_0909. Alternatively: Succinate semialdehyde + NADP+ + H2O <=> Succinate + NADPH + H+ (R00714, EC 1.2.1.16, 1.2.1.79). Catalysed by succinate-semialdehyde dehydrogenase / glutarate-semialdehyde dehydrogenase: Sden_0909.

Reaction sequence 72 (genes listed for only part of it)
(1) Putrescine <=> gamma-L-Glutamylputrescine. Reaction R07414. No gene is listed for this step.
(2) gamma-L-Glutamylputrescine <=> gamma-Glutamyl-gamma-aminobutyraldehyde. gamma-L-Glutamylputrescine + H2O + Oxygen <=> gamma-Glutamyl-gamma-aminobutyraldehyde + Ammonia + Hydrogen peroxide (R07415, EC 1.4.3.-). Catalysed by gamma-glutamylputrescine oxidase: Sden_0908.
(3) gamma-Glutamyl-gamma-aminobutyraldehyde <=> 4-(L-gamma-Glutamylamino)butanoate. gamma-Glutamyl-gamma-aminobutyraldehyde + NAD+ + H2O <=> 4-(L-gamma-Glutamylamino)butanoate + NADH + H+ (R07417, EC 1.2.1.99). Catalysed by 4-(gamma-glutamylamino)butanal dehydrogenase: Sden_3034. Alternatively: gamma-Glutamyl-gamma-aminobutyraldehyde + NADP+ + H2O <=> 4-(L-gamma-Glutamylamino)butanoate + NADPH + H+ (R07418, EC 1.2.1.99). Catalysed by 4-(gamma-glutamylamino)butanal dehydrogenase: Sden_3034.
(4) 4-(L-gamma-Glutamylamino)butanoate <=> 4-Aminobutanoate. Reaction R07419. No gene is listed for this step.

Reaction sequence 73 (genes listed for only part of it)
(1) Tetrahydrofolate <=> 5,10-Methylenetetrahydrofolate. Reaction R00945 (Sden_0631, Sden_1142), as in step 1 of reaction sequence 64.
(2) 5,10-Methylenetetrahydrofolate <=> 5,10-Methenyltetrahydrofolate. 5,10-Methylenetetrahydrofolate + NADP+ <=> 5,10-Methenyltetrahydrofolate + NADPH (R01220, EC 1.5.1.5). Catalysed by methylenetetrahydrofolate dehydrogenase (NADP+) / methenyltetrahydrofolate cyclohydrolase: Sden_2497.
(3) 5,10-Methenyltetrahydrofolate <=> 10-Formyltetrahydrofolate. 5,10-Methenyltetrahydrofolate + H2O <=> 10-Formyltetrahydrofolate + H+ (R01655, EC 3.5.4.9). Catalysed by methylenetetrahydrofolate dehydrogenase (NADP+) / methenyltetrahydrofolate cyclohydrolase: Sden_2497.
(4) 10-Formyltetrahydrofolate <=> Tetrahydrofolate. Reaction R00943. No gene is listed for this step.

Reaction sequence 74 (genes listed for only part of it)
(1) Pyruvate <=> (R)-2-Methylmalate. Reaction R07399. No gene is listed for this step.
(2) (R)-2-Methylmalate <=> 2-Methylmaleate. (R)-2-Methylmalate <=> 2-Methylmaleate + H2O (R03896, EC 4.2.1.35). Catalysed by 3-isopropylmalate/(R)-2-methylmalate dehydratase large subunit: Sden_0336; 3-isopropylmalate/(R)-2-methylmalate dehydratase small subunit: Sden_0337.
(3) 2-Methylmaleate <=> D-erythro-3-Methylmalate. 2-Methylmaleate + H2O <=> D-erythro-3-Methylmalate (R03898, EC 4.2.1.35). Catalysed by 3-isopropylmalate/(R)-2-methylmalate dehydratase large subunit: Sden_0336; 3-isopropylmalate/(R)-2-methylmalate dehydratase small subunit: Sden_0337.
(4) D-erythro-3-Methylmalate <=> 2-Oxobutanoate. 2-Oxobutanoate + CO2 + NADH + H+ <=> D-erythro-3-Methylmalate + NAD+ (R00994, EC 1.1.1.85). Catalysed by 3-isopropylmalate dehydrogenase: Sden_0335.

Reaction sequence 75 (genes listed for only part of it)
(1) D-Galactose <=> alpha-D-Galactose (R10619, EC 5.1.3.3). Catalysed by aldose 1-epimerase: Sden_0413.
(2) alpha-D-Galactose <=> alpha-D-Galactose 1-phosphate. ATP + alpha-D-Galactose <=> ADP + alpha-D-Galactose 1-phosphate (R01092, EC 2.7.1.6). Catalysed by galactokinase: Sden_0414.
(3) alpha-D-Galactose 1-phosphate + UDP-glucose <=> UDP-alpha-D-galactose + D-Glucose 1-phosphate. Reaction R00955. No gene is listed for this step.
(4) UDP-alpha-D-galactose <=> UDP-glucose. UDP-glucose <=> UDP-alpha-D-galactose (R00291, EC 5.1.3.2). Catalysed by UDP-glucose 4-epimerase: Sden_2597, Sden_2644.

Reaction sequence 76 (genes listed for only part of it)
(1) Acetyl-CoA <=> Malonyl-CoA. Reaction R00742. No gene is listed for this step.
(2) Malonyl-CoA <=> Malonyl-[acyl-carrier protein]. Malonyl-CoA + Acyl-carrier protein <=> CoA + Malonyl-[acyl-carrier protein] (R01626, EC 2.3.1.39). Catalysed by [acyl-carrier-protein] S-malonyltransferase: Sden_2294.
(3) From the substrate of step 1: Acetyl-CoA <=> Acetyl-[acyl-carrier protein]. Reaction R01624. No gene is listed for this step.
(4) Acetyl-[acyl-carrier protein] + Malonyl-[acyl-carrier protein] <=> Acetoacetyl-[acp]. Reaction R04355 (Sden_1482, Sden_2291), as in step 1 of reaction sequence 1.
Alternative to steps 3-4: Acetyl-CoA + Malonyl-[acyl-carrier protein] <=> Acetoacetyl-[acp]. Acetyl-CoA + Malonyl-[acyl-carrier protein] <=> Acetoacetyl-[acp] + CoA + CO2 (R10707, EC 2.3.1.180). Catalysed by 3-oxoacyl-[acyl-carrier-protein] synthase III: Sden_1381, Sden_2295, Sden_3119, Sden_3120.

Reaction sequence 77 (genes listed for only part of it)
(1) L-Methionine <=> S-Adenosyl-L-methionine. Reaction R00177 (Sden_1082), as in step 1 of reaction sequence 61.
(2) S-Adenosyl-L-methionine <=> S-Adenosyl-L-homocysteine. Reaction R10404. No gene is listed for this step.
(3) S-Adenosyl-L-homocysteine <=> S-Ribosyl-L-homocysteine. S-Adenosyl-L-homocysteine + H2O <=> S-Ribosyl-L-homocysteine + Adenine (R00194, EC 3.2.2.9). Catalysed by adenosylhomocysteine nucleosidase: Sden_2801.
(4) S-Ribosyl-L-homocysteine <=> L-Homocysteine. S-Ribosyl-L-homocysteine <=> (S)-4,5-Dihydroxypentane-2,3-dione + L-Homocysteine (R01291, EC 4.4.1.21). Catalysed by S-ribosylhomocysteine lyase: Sden_0981.
(5) L-Homocysteine <=> L-Cystathionine. Reaction R10305. No gene is listed for this step.
(6) L-Cystathionine <=> L-Cysteine. Reaction R01001. No gene is listed for this step.

Reaction sequence 78 (genes listed for only part of it)
(1) 5-(2-Hydroxyethyl)-4-methylthiazole <=> 4-Methyl-5-(2-phosphooxyethyl)thiazole. Reaction R04448. No gene is listed for this step.
(2) New starting compound: 4-Amino-5-hydroxymethyl-2-methylpyrimidine <=> 4-Amino-2-methyl-5-(phosphooxymethyl)pyrimidine. ATP + 4-Amino-5-hydroxymethyl-2-methylpyrimidine <=> ADP + 4-Amino-2-methyl-5-(phosphooxymethyl)pyrimidine (R03471, EC 2.7.1.49). Catalysed by hydroxymethylpyrimidine kinase / phosphomethylpyrimidine kinase / thiamine-phosphate diphosphorylase: Sden_1771.
(3) 4-Amino-2-methyl-5-(phosphooxymethyl)pyrimidine <=> 4-Amino-5-hydroxymethyl-2-methylpyrimidine diphosphate. Reaction R04509 (Sden_1771), as in step 7 of reaction sequence 16.
(4) 4-Amino-5-hydroxymethyl-2-methylpyrimidine diphosphate + 4-Methyl-5-(2-phosphooxyethyl)thiazole <=> Thiamin monophosphate. 4-Amino-5-hydroxymethyl-2-methylpyrimidine diphosphate + 4-Methyl-5-(2-phosphooxyethyl)thiazole <=> Diphosphate + Thiamin monophosphate (R03223, EC 2.5.1.3). Catalysed by hydroxymethylpyrimidine kinase / phosphomethylpyrimidine kinase / thiamine-phosphate diphosphorylase: Sden_1771.

Reaction sequence 79 (genes listed for only part of it)
(1) Dimethylallyl diphosphate + Isopentenyl diphosphate <=> Geranyl diphosphate. Dimethylallyl diphosphate + Isopentenyl diphosphate <=> Diphosphate + Geranyl diphosphate (R01658, EC 2.5.1.1). Catalysed by farnesyl diphosphate synthase: Sden_2570.
(2) Geranyl diphosphate + Isopentenyl diphosphate <=> trans,trans-Farnesyl diphosphate. Geranyl diphosphate + Isopentenyl diphosphate <=> Diphosphate + trans,trans-Farnesyl diphosphate (R02003, EC 2.5.1.10). Catalysed by farnesyl diphosphate synthase: Sden_2570.
(3) trans,trans-Farnesyl diphosphate + Isopentenyl diphosphate <=> Geranylgeranyl diphosphate. Reaction R02061. No gene is listed for this step.

Reaction sequence 80 (genes listed for only part of it)
(1) Triacylglycerol <=> 1,2-Diacyl-sn-glycerol. Triacylglycerol + H2O <=> 1,2-Diacyl-sn-glycerol + Fatty acid (R02250, EC 3.1.1.3). Catalysed by triacylglycerol lipase: Sden_1098.
(2) 1,2-Diacyl-sn-glycerol <=> 1-Acylglycerol. 1,2-Diacyl-sn-glycerol + H2O <=> 1-Acylglycerol + Fatty acid (R02687, EC 3.1.1.3). Catalysed by triacylglycerol lipase: Sden_1098.
(3) 1-Acylglycerol <=> Glycerol. Reaction R01351. No gene is listed for this step.

Reaction sequence 81 (genes listed for only part of it)
(1) alpha-D-Glucose <=> alpha-D-Glucose 6-phosphate. Reaction R01786 or R02189. No gene is listed for this step.
(2) alpha-D-Glucose 6-phosphate <=> D-Glucose 1-phosphate. D-Glucose 1-phosphate <=> alpha-D-Glucose 6-phosphate (R00959, EC 5.4.2.2). Catalysed by phosphoglucomutase: Sden_1985.
(3) D-Glucose 1-phosphate <=> UDP-glucose. UTP + D-Glucose 1-phosphate <=> Diphosphate + UDP-glucose (R00289, EC 2.7.7.9). Catalysed by UTP--glucose-1-phosphate uridylyltransferase: Sden_2596.

Reaction sequence 82 (genes listed for only part of it)
(1) GMP <=> Guanosine. GMP + H2O <=> Guanosine + Orthophosphate (R01227, EC 3.1.3.5, 3.1.3.-). Catalysed by 5'-nucleotidase: Sden_1252; 5'-nucleotidase: Sden_1840; 5'/3'-nucleotidase: Sden_1201; 5'-nucleotidase / UDP-sugar diphosphatase: Sden_2137; GMP/IMP 5'-nucleotidase: Sden_0222.
(2) Guanosine <=> Guanine. Guanosine + Orthophosphate <=> Guanine + alpha-D-Ribose 1-phosphate (R02147, EC 2.4.2.1). Catalysed by purine-nucleoside phosphorylase: Sden_1028; purine-nucleoside/S-methyl-5'-thioadenosine phosphorylase / adenosine deaminase: Sden_2862; purine/pyrimidine-nucleoside phosphorylase: Sden_1472.
(3) Guanine <=> Xanthine. Reaction R01676. No gene is listed for this step.
(4) Xanthine <=> Urate. Reaction R02103 or R02107. No gene is listed for this step.

Reaction sequence 83 (genes listed for only part of it)
(1) Sedoheptulose 7-phosphate <=> D-glycero-alpha-D-manno-Heptose 7-phosphate (R09769, EC 5.3.1.28). Catalysed by D-sedoheptulose 7-phosphate isomerase: Sden_0271.
(2) D-glycero-alpha-D-manno-Heptose 7-phosphate <=> D-glycero-alpha-D-manno-Heptose 1,7-bisphosphate. Reaction R09770. No gene is listed for this step.

The pathway described above: Metabolic pathways - Shewanella denitrificans
KEGG pathway sdn01100
